# Cardiolipin Biosynthesis CL(18:2(9Z,12Z)/18:4(6Z,9Z,12Z,15Z)/18:2(9Z,12Z)/20:2(11Z,14Z)) (SMP0295771)

Organism: Mus musculus
Category: Metabolite Pathway / Metabolic

## Description
Cardiolipin (CL) is an important component of the inner mitochondrial membrane where it constitutes about 20% of the total lipid composition. It is essential for the optimal function of numerous enzymes that are involved in mitochondrial energy metabolism (Wikipedia). Cardiolipin biosynthesis occurs mainly in the mitochondria, but there also exists an alternative synthesis route for CDP-diacylglycerol that takes place in the endoplasmic reticulum. This second route may supplement this pathway. All membrane-localized enzymes are coloured dark green in the image. First, dihydroxyacetone phosphate (or glycerone phosphate) from glycolysis is used by the cytosolic enzyme glycerol-3-phosphate dehydrogenase [NAD(+)] to synthesize sn-glycerol 3-phosphate. Second, the mitochondrial outer membrane enzyme glycerol-3-phosphate acyltransferase esterifies an acyl-group to the sn-1 position of sn-glycerol 3-phosphate to form 1-acyl-sn-glycerol 3-phosphate (lysophosphatidic acid or LPA). Third, the enzyme 1-acyl-sn-glycerol-3-phosphate acyltransferase converts LPA into phosphatidic acid (PA or 1,2-diacyl-sn-glycerol 3-phosphate) by esterifying an acyl-group to the sn-2 position of the glycerol backbone. PA is then transferred to the inner mitochondrial membrane to continue cardiolipin synthesis. Fourth, magnesium-dependent phosphatidate cytidylyltransferase catalyzes the conversion of PA into CDP-diacylglycerol. Fifth, CDP-diacylglycerol--glycerol-3-phosphate 3-phosphatidyltransferase synthesizes phosphatidylglycerophosphate (PGP). Sixth, phosphatidylglycerophosphatase and protein-tyrosine phosphatase dephosphorylates PGP to form phosphatidylglycerol (PG). Last, cardiolipin synthase catalyzes the synthesis of cardiolipin by transferring a phosphatidyl group from a second CDP-diacylglycerol to PG. It requires a divalent metal cation cofactor.

## Reactions among these elements
1. Dihydroxyacetone phosphate + NADH => Glycerol 3-phosphate + NAD; catalyst: Glycerol-3-phosphate dehydrogenase [NAD(+)], cytoplasmic (Gpd1)
2. Linoleoyl-CoA + Glycerol 3-phosphate => Coenzyme A + LysoPA(18:2(9Z,12Z)/0:0); catalyst: Glycerol-3-phosphate acyltransferase (Gpam), glycerol-3-phosphate acyltransferase
3. LysoPA(18:2(9Z,12Z)/0:0) + Stearidonoyl-CoA => Coenzyme A + PA(18:2(9Z,12Z)/18:4(6Z,9Z,12Z,15Z)); catalyst: 1-Acyl-sn-glycerol-3-phosphate acyltransferase epsilon

## Proteins
Glycerol-3-phosphate dehydrogenase [NAD(+)], cytoplasmic (Gpd1, P13707); Glycerol-3-phosphate dehydrogenase [NAD(+)], cytoplasmic (Gpd1, Q5DTS5); 1-Acyl-sn-glycerol-3-phosphate acyltransferase epsilon (Agpat5, Q9D1E8); 1-acyl-sn-glycerol-3-phosphate acyltransferase epsilon (Agpat5, Q8CGN6); Phosphatidate cytidylyltransferase 2 (Cds2, Q99L43); Phosphatidate cytidylyltransferase 2 (Cds2, Q6NSU1); CDP-diacylglycerol--glycerol-3-phosphate 3-phosphatidyltransferase, mitochondrial (Pgs1, Q8BHF7); CDP-diacylglycerol--glycerol-3-phosphate 3-phosphatidyltransferase, mitochondrial (Pgs1, Q8R4R7); Phosphatidylglycerophosphatase and protein-tyrosine phosphatase 1 (Ptpmt1, Q66GT5); Phosphatidylglycerophosphatase and protein-tyrosine phosphatase 1 (Ptpmt1, Q9D622); Glycerol-3-phosphate acyltransferase; Cardiolipin synthase

## Genes in the diagram
Gpam, Crls1

## Metabolites
Coenzyme A; Cytidine monophosphate; Cytidine triphosphate; Dihydroxyacetone phosphate; Glycerol 3-phosphate; Hydrogen Ion; Linoleoyl-CoA; LysoPA(18:2(9Z,12Z)/0:0); NAD; NADH; PA(18:2(9Z,12Z)/18:4(6Z,9Z,12Z,15Z)); PG(16:0/16:0); Phosphate; Pyrophosphate; Stearidonoyl-CoA; Water

## References
PMID 3027100, PMID 3755721, PMID 3015943, PMID 1721057, PMID 16682971, PMID 16141072